Bile acid metabolism in Escherichia coli KTE179
Subsystem of AGORA2 Escherichia coli KTE179, a genome-scale metabolic model of Escherichia coli KTE179, version 2.01. It holds 6 reactions and 2 genes.

1. 7-alpha-hydroxysteroid dehydrogenase
   Cholate + NAD+ <-> 3alpha,12alpha-Dihydroxy-7-oxo-5beta-cholanate + H+ + NADH  (cytosol)

2. 7-alpha hydroxysteroid dehydrogenase, NAD+ dependent, cholate specific, periplasmatic
   Cholate [periplasm] + NAD+ [cytosol] <-> 3alpha,12alpha-Dihydroxy-7-oxo-5beta-cholanate [periplasm] + H+ [cytosol] + NADH [cytosol]

3. 7-alpha hydroxysteroid dehydrogenase, NAD+ dependent, chenodeoxycholate specific, periplasmatic
   chenodeoxycholate [periplasm] + NAD+ [cytosol] <-> 7-Dehydrochenodeoxycholate [periplasm] + H+ [cytosol] + NADH [cytosol]

4. Glycodeoxycholate hydrolysis by bile salt hydrolase (EC 3.5.1.24), periplasmatic
   Glycodeoxycholic Acid + H2O -> deoxycholic acid + Glycine + H+  (periplasm)

5. rxn03289
   3alpha,7alpha,12alpha,24-Tetrahydroxy-5beta-cholestanoyl-CoA + NAD+ <-> 3alpha,7alpha,12alpha-trihydroxy-24-oxo-5beta-cholestan-26-oyl-CoA(4-) + H+ + NADH  (cytosol)
   Genes: WKW_RS03955 or WKW_RS12190

6. Taurodeoxycholate hydrolysis by bile salt hydrolase (EC 3.5.1.24), periplasmatic
   H2O + Taurodeoxycholic acid -> deoxycholic acid + Taurine  (periplasm)